# Cardiolipin Biosynthesis CL(20:4(5Z,8Z,11Z,14Z)/22:6(4Z,7Z,10Z,13Z,16Z,19Z)/22:6(4Z,7Z,10Z,13Z,16Z,19Z)/18:0) (SMP0095273, PW096294)

Organism: Rattus norvegicus
Category: Metabolic

## Summary
Cardiolipin (CL) is an important component of the inner mitochondrial membrane where it constitutes about 20% of the total lipid composition. It is essential for the optimal function of numerous enzymes that are involved in mitochondrial energy metabolism (Wikipedia). Cardiolipin biosynthesis occurs mainly in the mitochondria, but there also exists an alternative synthesis route for CDP-diacylglycerol that takes place in the endoplasmic reticulum. This second route may supplement this pathway. All membrane-localized enzymes are coloured dark green in the image. First, dihydroxyacetone phosphate (or glycerone phosphate) from glycolysis is used by the cytosolic enzyme glycerol-3-phosphate dehydrogenase [NAD(+)] to synthesize sn-glycerol 3-phosphate. Second, the mitochondrial outer membrane enzyme glycerol-3-phosphate acyltransferase esterifies an acyl-group to the sn-1 position of sn-glycerol 3-phosphate to form 1-acyl-sn-glycerol 3-phosphate (lysophosphatidic acid or LPA). Third, the enzyme 1-acyl-sn-glycerol-3-phosphate acyltransferase converts LPA into phosphatidic acid (PA or 1,2-diacyl-sn-glycerol 3-phosphate) by esterifying an acyl-group to the sn-2 position of the glycerol backbone. PA is then transferred to the inner mitochondrial membrane to continue cardiolipin synthesis. Fourth, magnesium-dependent phosphatidate cytidylyltransferase catalyzes the conversion of PA into CDP-diacylglycerol. Fifth, CDP-diacylglycerol--glycerol-3-phosphate 3-phosphatidyltransferase synthesizes phosphatidylglycerophosphate (PGP). Sixth, phosphatidylglycerophosphatase and protein-tyrosine phosphatase dephosphorylates PGP to form phosphatidylglycerol (PG). Last, cardiolipin synthase catalyzes the synthesis of cardiolipin by transferring a phosphatidyl group from a second CDP-diacylglycerol to PG. It requires a divalent metal cation cofactor.

## Reactions
1. NADH + Dihydroxyacetone phosphate + Hydrogen Ion => NAD + Glycerol 3-phosphate; catalysed by Glycerol-3-phosphate dehydrogenase [NAD(+)], cytoplasmic (Gpd1l)
2. Arachidonyl-CoA + Glycerol 3-phosphate => Coenzyme A + LPA(20:4(5Z,8Z,11Z,14Z)/0:0); catalysed by Glycerol-3-phosphate acyltransferase 2, mitochondrial (Gpat2)
3. Docosahexaenoyl-CoA + LPA(20:4(5Z,8Z,11Z,14Z)/0:0) => Coenzyme A + PA(20:4(5Z,8Z,11Z,14Z)/22:6(4Z,7Z,10Z,13Z,16Z,19Z)); catalysed by 1-acylglycerol-3-phosphate O-acyltransferase 1
4. Transport: PA(20:4(5Z,8Z,11Z,14Z)/22:6(4Z,7Z,10Z,13Z,16Z,19Z)) [Mitochondrial Outer Membrane] => PA(20:4(5Z,8Z,11Z,14Z)/22:6(4Z,7Z,10Z,13Z,16Z,19Z)) [Mitochondrial Inner Membrane]
5. Cytidine triphosphate + PA(20:4(5Z,8Z,11Z,14Z)/22:6(4Z,7Z,10Z,13Z,16Z,19Z)) => CDP-DG(20:4(5Z,8Z,11Z,14Z)/22:6(4Z,7Z,10Z,13Z,16Z,19Z)) + Pyrophosphate; catalysed by Phosphatidate cytidylyltransferase (Cds2); EC 2.7.7.41
6. CDP-DG(20:4(5Z,8Z,11Z,14Z)/22:6(4Z,7Z,10Z,13Z,16Z,19Z)) + Glycerol 3-phosphate => PGP(20:4(5Z,8Z,11Z,14Z)/22:6(4Z,7Z,10Z,13Z,16Z,19Z)) + Cytidine monophosphate; catalysed by CDP-diacylglycerol--glycerol-3-phosphate 3-phosphatidyltransferase (Pgs1); EC 2.7.8.5
7. PGP(20:4(5Z,8Z,11Z,14Z)/22:6(4Z,7Z,10Z,13Z,16Z,19Z)) + Water => PG(20:4(5Z,8Z,11Z,14Z)/22:6(4Z,7Z,10Z,13Z,16Z,19Z)) + Phosphate; catalysed by Phosphatidylglycerophosphatase and protein-tyrosine phosphatase 1 (Ptpmt1)
8. PG(20:4(5Z,8Z,11Z,14Z)/22:6(4Z,7Z,10Z,13Z,16Z,19Z)) + CDP-DG(22:6(4Z,7Z,10Z,13Z,16Z,19Z)/18:0) => CL(20:4(5Z,8Z,11Z,14Z)/22:6(4Z,7Z,10Z,13Z,16Z,19Z)/22:6(4Z,7Z,10Z,13Z,16Z,19Z)/18:0) + Cytidine monophosphate; catalysed by Cardiolipin synthase (CMP-forming) (Crls1)

## Linked pathways
Glycolysis via Dihydroxyacetone phosphate

## Proteins
Phosphatidate cytidylyltransferase (Cds2, G3V8W2); Phosphatidylglycerophosphatase and protein-tyrosine phosphatase 1 (Ptpmt1, G3V7B6); CDP-diacylglycerol--glycerol-3-phosphate 3-phosphatidyltransferase (Pgs1, D4A5W8); Cardiolipin synthase (CMP-forming) (Crls1, Q5U2V5); Glycerol-3-phosphate dehydrogenase [NAD(+)] (Gpd1l, D3ZAP9); Glycerol-3-phosphate acyltransferase 2, mitochondrial (Gpat2, D3ZI76); 1-acylglycerol-3-phosphate O-acyltransferase 1

## Metabolites
Arachidonyl-CoA; CDP-DG(20:4(5Z,8Z,11Z,14Z)/22:6(4Z,7Z,10Z,13Z,16Z,19Z)); CDP-DG(22:6(4Z,7Z,10Z,13Z,16Z,19Z)/18:0); CL(20:4(5Z,8Z,11Z,14Z)/22:6(4Z,7Z,10Z,13Z,16Z,19Z)/22:6(4Z,7Z,10Z,13Z,16Z,19Z)/18:0); Coenzyme A; Cytidine monophosphate; Cytidine triphosphate; Dihydroxyacetone phosphate; Docosahexaenoyl-CoA; Glycerol 3-phosphate; Hydrogen Ion; LPA(20:4(5Z,8Z,11Z,14Z)/0:0); NAD; NADH; PA(20:4(5Z,8Z,11Z,14Z)/22:6(4Z,7Z,10Z,13Z,16Z,19Z)); PG(20:4(5Z,8Z,11Z,14Z)/22:6(4Z,7Z,10Z,13Z,16Z,19Z)); PGP(20:4(5Z,8Z,11Z,14Z)/22:6(4Z,7Z,10Z,13Z,16Z,19Z)); Phosphate; Pyrophosphate; Water